Nucleotide interconversion in Streptococcus agalactiae BSU167
Subsystem of AGORA2 Streptococcus agalactiae BSU167, a genome-scale metabolic model of Streptococcus agalactiae BSU167, version 2.01. It holds 60 reactions and 47 genes.

1. 2,3-Cyclic UMP 3-nucleotidohydrolase (23PDE2), EC 3.1.4.16
   2,3-cyclic UMP(1-) + H2O -> 3-UMP(2-) + H+  (cytosol)
   Genes: SAG0110_RS120750 or WP_000033934.1

2. 2,3-Cyclic CMP 3-nucleotidohydrolase (23PDE4), EC 3.1.4.16
   2,3-Cyclic CMP + H2O -> 3-cmp + H+  (cytosol)
   Genes: WP_000033934.1 or SAG0110_RS120750

3. 2,3-Cyclic AMP 3-nucleotidohydrolase (23PDE7), EC 3.1.4.16
   2,3-Cyclic AMP + H2O -> 3-AMP(2-) + H+  (cytosol)
   Genes: SAG0110_RS120750 or WP_000033934.1

4. 2,3-Cyclic GMP 3-nucleotidohydrolase (23PDE9), EC 3.1.4.16
   2,3-Cyclic GMP + H2O -> 3-GMP + H+  (cytosol)
   Genes: SAG0110_RS120750 or WP_000033934.1

5. Adenylate Kinase (ADK1), EC 2.7.4.3
   AMP + ATP <-> 2 ADP  (cytosol)
   Genes: WP_001050420.1 or SAG0110_RS114805

6. ADPribose Diphosphatase (ADPRDP), EC 3.6.1.13
   ADPribose + H2O -> AMP + 2 H+ + alpha-D-Ribose 5-phosphate  (cytosol)
   Genes: QOR44_RS07540 or SAG0110_RS122675

7. 3, 5-Bisphosphate Nucleotidase (BPNT), EC 3.1.3.7, 3.1.3.97
   H2O + adenosine 3,5-bismonophosphate(4-) -> AMP + phosphate  (cytosol)

8. ATPcytidine 5-Phosphotransferase (CYTDK1), EC 2.7.1.213, 2.7.1.48
   ATP + Cytidine -> ADP + CMP + H+  (cytosol)
   Genes: SAG0110_RS119130 or udk

9. cytidine kinase (GTP) (CYTDK2), EC 2.7.1.213, 2.7.1.48
   Cytidine + GTP -> CMP + GDP + H+  (cytosol)
   Genes: SAG0110_RS119130 or udk

10. Cytidylate Kinase (CMP) (CYTK1), EC 2.7.4.14, 2.7.4.25
   ATP + CMP <-> ADP + CDP  (cytosol)
   Genes: cmk or SAG0110_RS116045

11. Nucleoside-Diphosphate Kinase (ATP:CDP) (NDPK3), EC 2.7.4.6
   ATP + CDP <-> ADP + CTP  (cytosol)
   Genes: SAG0110_RS118780 or WP_000438314.1

12. ribonucleoside-triphosphate reductase (CTP) (RNTR3), EC 1.17.4.2
   CTP + Reduced thioredoxin -> dCTP + H2O + Oxidized thioredoxin  (cytosol)
   Genes: SAG0110_RS121735

13. Nucleoside-Diphosphate Kinase (ATP:dCDP) (NDPK7), EC 2.7.4.6
   ATP + dCDP <-> ADP + dCTP  (cytosol)
   Genes: SAG0110_RS118780 or WP_000438314.1

14. Ribonucleoside-Diphosphate Reductase (CDP) (RNDR3), EC 1.17.4.1
   CDP + Reduced thioredoxin -> dCDP + H2O + Oxidized thioredoxin  (cytosol)
   Genes: (SAG0110_RS120745 or SAG0110_RS122455) and (SAG0110_RS119165 or SAG0110_RS122450) and (SAG0110_RS122460 or SAG0110_RS119170)

15. Cytidylate Kinase (dCMP) (CYTK2), EC 2.7.4.13, 2.7.4.14, 2.7.4.25
   ATP + dCMP <-> ADP + dCDP  (cytosol)
   Genes: SAG0110_RS116045 or cmk

16. Deoxyuridine Phosphorylase (DURIPP), EC 2.4.2.1, 2.4.2.2, 2.4.2.3, 2.4.2.4
   Deoxyuridine + phosphate <-> 2-Deoxy-D-ribose 1-phosphate + uracil  (cytosol)
   Genes: (SAG0110_RS114370 or SAG0110_RS114360) or (WP_001866071.1 or WP_000173383.1 or deoD)

17. Nucleoside-Diphosphate Kinase (ATP:GDP) (NDPK1), EC 2.7.4.6
   ATP + GDP <-> ADP + GTP  (cytosol)
   Genes: SAG0110_RS118780 or WP_000438314.1

18. Nucleoside-Diphosphate Kinase (ATP:DIDP) (NDPK10), EC 2.7.4.6
   ATP + dIDP <-> ADP + dITP(4-)  (cytosol)
   Genes: WP_000438314.1

19. Nucleoside-Diphosphate Kinase (ATP:UDP) (NDPK2), EC 2.7.4.6
   ATP + UDP <-> ADP + UTP  (cytosol)
   Genes: SAG0110_RS118780 or WP_000438314.1

20. CTP Synthase (NH3) (CTPS1), EC 6.3.4.2
   ATP + Ammonium + UTP -> ADP + CTP + 2 H+ + phosphate  (cytosol)
   Genes: SAG0110_RS113135 or (SAG0110_RS113045 or WP_000514047.1)

21. UTPcytidine 5-phosphotransferase (CYTDK4), EC 2.7.1.48
   Cytidine + UTP -> CMP + H+ + UDP  (cytosol)
   Genes: SAG0110_RS119130 or udk

22. ribonucleoside-triphosphate reductase (UTP) (RNTR4), EC 1.17.4.2
   Reduced thioredoxin + UTP -> dUTP + H2O + Oxidized thioredoxin  (cytosol)
   Genes: SAG0110_RS121735

23. Nucleoside-Diphosphate Kinase (ATP:dUDP) (NDPK6), EC 2.7.4.6
   ATP + dUDP <-> ADP + dUTP  (cytosol)
   Genes: SAG0110_RS118780 or WP_000438314.1

24. ATP:nucleoside-phosphate phosphotransferase (NPPH)
   ATP + Nucleoside phosphate <-> ADP + Nucleoside diphosphate  (cytosol)
   Genes: gmk or SAG0110_RS113395

25. 5-Nucleotidase (AMP) (NTD7), EC 3.1.3.5
   AMP + H2O -> Adenosine + phosphate  (cytosol)
   Genes: SAG0110_RS115775

26. Adenosine Kinase (ADNK1), EC 2.7.1.20, 2.7.1.74
   Adenosine + ATP -> ADP + AMP + H+  (cytosol)
   Genes: SAG0110_RS116530 or coaE

27. Purine-Nucleoside Phosphorylase (Adenosine) (PUNP1), EC 2.4.2.1
   Adenosine + phosphate <-> Adenine + alpha-D-Ribose 1-phosphate  (cytosol)
   Genes: (SAG0110_RS114360 or SAG0110_RS114370) or (WP_001866071.1 or WP_000173383.1 or deoD)

28. Purine-Nucleoside Phosphorylase (Xanthosine) (PUNP7), EC 2.4.2.-, 2.4.2.1
   phosphate + xanthosine <-> alpha-D-Ribose 1-phosphate + Xanthine  (cytosol)
   Genes: (SAG0110_RS114360 or SAG0110_RS114370) or (deoD or WP_001866071.1 or WP_000173383.1)

29. Ribonucleoside-Diphosphate Reductase (ADP) (RNDR1), EC 1.17.4.1
   ADP + Reduced thioredoxin -> dADP + H2O + Oxidized thioredoxin  (cytosol)
   Genes: (SAG0110_RS119170 or SAG0110_RS122460) and (SAG0110_RS122455 or SAG0110_RS120745) and (SAG0110_RS119165 or SAG0110_RS122450)

30. guanylate kinase (GMPdATP) (GK2), EC 2.7.4.8
   dATP + GMP <-> dADP + GDP  (cytosol)
   Genes: gmk or SAG0110_RS113395

31. Nucleoside-Diphosphate Kinase (ATP:dADP) (NDPK8), EC 2.7.4.6
   ATP + dADP <-> ADP + dATP  (cytosol)
   Genes: SAG0110_RS118780 or WP_000438314.1

32. ATP:AMP Phosphotransferase Ec:2.7.4.11 (r0345)
   ATP + dAMP(2-) <-> ADP + dADP  (cytosol)
   Genes: WP_001050420.1 or SAG0110_RS114805

33. Ribonucleoside-Diphosphate Reductase (GDP) (RNDR2), EC 1.17.4.1
   GDP + Reduced thioredoxin -> dGDP + H2O + Oxidized thioredoxin  (cytosol)
   Genes: (SAG0110_RS122450 or SAG0110_RS119165) and (SAG0110_RS122455 or SAG0110_RS120745) and (SAG0110_RS119170 or SAG0110_RS122460)

34. Deoxyguanylate Kinase (dGMP:ATP) (DGK1), EC 2.7.4.12, 2.7.4.13, 2.7.4.8
   ATP + dGMP <-> ADP + dGDP  (cytosol)
   Genes: (gmk or SAG0110_RS113395) or (gmk or SAG0110_RS113395)

35. Nucleoside-Diphosphate Kinase (ATP:dGDP) (NDPK5), EC 2.7.4.6
   ATP + dGDP <-> ADP + dGTP  (cytosol)
   Genes: SAG0110_RS118780 or WP_000438314.1

36. Nucleoside triphosphate tripolyhydrolase (NTPTP1), EC 3.1.5.1
   dGTP + H2O -> Deoxyguanosine + triphosphate(5-)  (cytosol)
   Genes: SAG0110_RS122005

37. ATP:Deoxyguanosine 5-Phosphotransferase (r0456), EC 2.7.1.113
   ATP + Deoxyguanosine -> ADP + dGMP + H+  (cytosol)
   Genes: ((SAG0110_RS121055 or WP_000909526.1) and SAG0110_RS121055) or SAG0110_RS121055

38. 5-Nucleotidase (dGMP) (NTD8), EC 3.1.3.5, 3.1.3.89
   dGMP + H2O -> Deoxyguanosine + phosphate  (cytosol)
   Genes: SAG0110_RS115775

39. adenylate kinase (Inorganic triphosphate) (ADK2), EC 2.7.4.3
   AMP + triphosphate(5-) <-> ADP + Diphosphate  (cytosol)
   Genes: WP_001050420.1 or SAG0110_RS114805

40. Ribonucleoside-Diphosphate Reductase (UDP) (RNDR4), EC 1.17.4.1
   Reduced thioredoxin + UDP -> dUDP + H2O + Oxidized thioredoxin  (cytosol)
   Genes: (SAG0110_RS119165 or SAG0110_RS122450) and (SAG0110_RS120745 or SAG0110_RS122455) and (SAG0110_RS119170 or SAG0110_RS122460)

41. ATP:dUMP Phosphotransferase (URIDK3), EC 3.2.1.18
   ATP + dUMP <-> ADP + dUDP  (cytosol)
   Genes: SAG0110_RS113395 or gmk

42. ribonucleoside-triphosphate reductase (ATP) (RNTR1), EC 1.17.4.2
   ATP + Reduced thioredoxin -> dATP + H2O + Oxidized thioredoxin  (cytosol)
   Genes: SAG0110_RS121735

43. ribonucleoside-triphosphate reductase (GTP) (RNTR2), EC 1.17.4.2
   GTP + Reduced thioredoxin -> dGTP + H2O + Oxidized thioredoxin  (cytosol)
   Genes: SAG0110_RS121735

44. Sulfate Adenylyltransferase (SADT), EC 2.7.7.4
   ATP + H+ + sulfate -> 5-adenylyl sulfate(2-) + Diphosphate  (cytosol)
   Genes: WP_000802343.1

45. Thymidylate Synthase (TMDS), EC 2.1.1.45
   dUMP + 5,10-Methylenetetrahydrofolate -> 7,8-Dihydrofolate + dTMP  (cytosol)
   Genes: SAG0110_RS115685 or QOR44_RS06450

46. DTMP Kinase (DTMPK), EC 2.7.4.12, 2.7.4.13, 2.7.4.9
   ATP + dTMP -> ADP + dTDP  (cytosol)
   Genes: WP_000715592.1 or SAG0110_RS122530

47. Nucleoside-Diphosphate Kinase (ATP:dTDP) (NDPK4), EC 2.7.4.6
   ATP + dTDP <-> ADP + dTTP  (cytosol)
   Genes: SAG0110_RS118780 or WP_000438314.1

48. UMP Kinase (UMPK), EC 2.7.4.14, 2.7.4.22, 2.7.4.4
   ATP + UMP <-> ADP + UDP  (cytosol)
   Genes: (SAG0110_RS114805 or WP_001050420.1) or (gmk or SAG0110_RS113395)

49. Adenylosuccinate Synthase (ADSS), EC 6.3.4.4
   L-aspartate + GTP + IMP -> N6-(1,2-Dicarboxyethyl)-AMP + GDP + 2 H+ + phosphate  (cytosol)
   Genes: SAG0110_RS121095 or QOR44_RS08855

50. ITPcytidine 5-phosphotransferase (CYTDK3), EC 2.7.4.14
   Cytidine + ITP(3-) -> CMP + H+ + IDP(3-)  (cytosol)
   Genes: SAG0110_RS116045 or cmk

51. Nucleoside-Diphosphate Kinase (ATP:IDP) (NDPK9), EC 2.7.4.6
   ATP + IDP(3-) <-> ADP + ITP(3-)  (cytosol)
   Genes: SAG0110_RS118780 or WP_000438314.1

52. Deoxyadenosine Deaminase (DADA), EC 3.5.4.4
   2-deoxyadenosine + H2O + H+ -> Deoxyinosine + Ammonium  (cytosol)
   Genes: WP_000189639.1 or SAG0110_RS121880

53. Deoxyadenosine Kinase (DADNK), EC 2.7.1.145, 2.7.1.74, 2.7.1.76
   ATP + 2-deoxyadenosine -> ADP + dAMP(2-) + H+  (cytosol)
   Genes: SAG0110_RS121055 and (WP_000909526.1 or SAG0110_RS121055)

54. 5-Nucleotidase (dAMP) (NTD6), EC 3.1.3.5, 3.1.3.89
   dAMP(2-) + H2O -> 2-deoxyadenosine + phosphate  (cytosol)
   Genes: SAG0110_RS115775

55. Guanylate Kinase (GMP:ATP) (GK1), EC 2.7.4.8
   ATP + GMP <-> ADP + GDP  (cytosol)
   Genes: (gmk or SAG0110_RS113395) or (SAG0110_RS113395 or gmk)

56. GMP Reductase (GMPR), EC 1.7.1.7
   GMP + 2 H+ + NADPH -> IMP + NADP+ + Ammonium  (cytosol)
   Genes: SAG0110_RS114035

57. IMP Dehydrogenase (IMPD), EC 1.1.1.205
   H2O + IMP + NAD+ -> H+ + NADH + Xanthosine 5-phosphate  (cytosol)
   Genes: SAG0110_RS121380 or guaB

58. GMP Synthase (GMPS2), EC 6.3.5.2
   ATP + L-glutamine + H2O + Xanthosine 5-phosphate -> AMP + L-glutamate + GMP + 2 H+ + Diphosphate  (cytosol)

59. 5-Nucleotidase (GMP) (NTD9), EC 3.1.3.5
   GMP + H2O -> Guanosine + phosphate  (cytosol)
   Genes: SAG0110_RS115775

60. 5-Nucleotidase (XMP) (NTD10), EC 3.1.3.5
   H2O + Xanthosine 5-phosphate -> phosphate + xanthosine  (cytosol)
   Genes: SAG0110_RS115775